Tyrosine metabolism in an organism or community that the file does not name
Subsystem of C1M14 (sirno/niche_expansion_data), a genome-scale metabolic model of an organism or community that the file does not name. It holds 7 reactions and 4 genes.
The model file names no subsystems; reactions are grouped by the subsystem or pathway that their identifiers have in BiGG, VMH, KEGG or MetaCyc, so a group may be only a fragment of its pathway.

1. 4 Hydroxyphenylpyruvateoxygen oxidoreductase, EC 1.13.11.27
   3-(4-Hydroxyphenyl)pyruvate + O2 -> CO2 + Homogentisate  (cytosol)
   Genes: SEED_fig_6666666_289154_peg_3452

2. Homogentisateoxygen 1 2 oxidoreductase  decyclizing, EC 1.13.11.5
   O2 + Homogentisate -> H+ + 4 Maleylacetoacetate  (cytosol)

3. Maleylacetoacetate isomerase, EC 5.2.1.2
   4 Maleylacetoacetate -> 4 Fumarylacetoacetate  (cytosol)
   Genes: SEED_fig_6666666_289154_peg_3455

4. Fumarylacetoacetase, EC 3.7.1.2
   H2O + 4 Fumarylacetoacetate -> Acetoacetate + Fumarate + H+  (cytosol)

5. 4 carboxy 2 hydroxymuconate 6 semialdehyde dehydrogenase, EC 1.2.1.60
   H2O + Nicotinamide adenine dinucleotide + 2-Hydroxy-5-carboxymethylmuconate-Semialdehyde -> 2 H+ + Nicotinamide adenine dinucleotide - reduced + 5-Carboxymethyl-2-hydroxymuconate  (cytosol)

6. 2-hydroxyhepta-2,4-diene-1,7-dioate isomerase
   2-Hydroxyhepta-2-4-dienedioate <-> 2-Oxohept-3-ene-1,7-dioate  (cytosol)
   Genes: SEED_fig_6666666_289154_peg_777

7. 2-oxo-hept-3-ene-1,7-dioate hydratase, EC 4.2.1.-
   H2O + 2-Oxohept-3-ene-1,7-dioate -> 2,4-Dihydroxyhept-2-enedioate  (cytosol)
   Genes: SEED_fig_6666666_289154_peg_335

Genes: SEED_fig_6666666_289154_peg_3452, SEED_fig_6666666_289154_peg_777, SEED_fig_6666666_289154_peg_3455, SEED_fig_6666666_289154_peg_335